76123.5 (emmamglass/ProbioticsAndWomensHealth): Amino sugar and nucleotide sugar metabolism
Organism: Hoylesella enoeca
12 reactions and 23 genes.
The model file names no subsystems; reactions are grouped by the subsystem or pathway that their identifiers have in BiGG, VMH, KEGG or MetaCyc, so a group may be only a fragment of its pathway.
The model names genes by KEGG entries, such as abra:BN85314460. These are probably homologs, not this organism's own genes.

- Chitobiose + H2O <-> 2 N-Acetyl-beta-D-glucosamine in the cytosol. chitobiose N-acetylglucosaminohydrolase (EC 3.2.1.52), encoded by abra:BN85314460 or ark:D6B99_12610 or gdj:Gdia_1396 or peo:AS203_03695 or mrub:DEO27_011505 or peo:AS203_07780 or peo:AS203_06350 or pth:PTH_2281.
- N-Acetyl-beta-D-glucosamine <-> N-Acetyl-D-mannosamine in the cytosol. N-acetyl-D-glucosamine 2-epimerase (EC 5.1.3.8), encoded by peo:AS203_02630.
- 5-acetamido-3,5-dideoxy-D-glycero-beta-D-galacto-non-2-ulopyranosonate <-> Pyruvate + N-Acetyl-D-mannosamine in the cytosol. N-Acetylneuraminate pyruvate-lyase (N-acetyl-D-mannosamine-forming) (EC 4.1.3.3), encoded by peo:AS203_02635.
- Undecaprenylphosphate + UDP-L-Ara4FN + H+ <-> Undecaprenyl phosphate alpha-L-Ara4FN + UDP in the cytosol. Udp-4-Deoxy-4-Formamido-L-Arabinose:Undecaprenyl-Phosphate 4-Deoxy-4-Formamido-L-Arabinosyltransferase (EC 2.4.2.-, 2.7.8.30), encoded by dao:Desac_2864 or dax:FDQ92_14875 or pchi:PC41400_01305.
- 2-acetamido-3-O-[(1R)-1-carboxylatoethyl]-2-deoxy-6-O-phosphonato-beta-D-glucopyranose + H2O <-> N-Acetyl-D-glucosamine 6-phosphate + D-Lactate in the cytosol. N-Acetylmuramate 6-Phosphate Hydro-Lyase (N-Acetyl-D-Glucosamine 6-Phosphate Forming) (EC 4.2.1.126), encoded by peo:AS203_01270.
- 5,7-Bis(acetylamino)-3,5,7,9-tetradeoxy-L-glycero-alpha-L-manno-2-nonulopyranosonic acid + CTP -> CMP-5,7-diacetamido-3,5,7,9-tetradeoxy-L-glycero-alpha-L-manno-non-2-ulopyranosonate + PPi + H+ in the cytosol. CTP:pseudaminate cytidylyltransferase (EC 2.7.7.81), encoded by tfo:BFO_0116.
- UDP-MurNAc + NADP <-> UDP-N-acetylglucosamine enolpyruvate + NADPH + H+ in the cytosol. UDP-N-acetylmuramate:NADP+ oxidoreductase (EC 1.1.1.158, 1.3.1.98), encoded by peo:AS203_02490 or lpk:LACPI_1000.
- UDP-MurNAc + NAD <-> NADH + H+ + UDP-N-acetylglucosamine enolpyruvate in the cytosol. UDP-N-acetylmuramate:NADP+ oxidoreductase (EC 1.1.1.158, 1.3.1.98), encoded by peo:AS203_02490 or lpk:LACPI_1000.
- GLUM + ATP <-> ADP + H+ + D-Glucosamine phosphate in the cytosol. Atp:D-Glucosamine 6-Phosphotransferase (EC 2.7.1.1, 2.7.1.8), encoded by pgi:PG_1100.
- D-Glucosamine phosphate + H2O <-> NH3 + 6-O-phosphonato-beta-D-fructofuranose in the cytosol. D-Glucosamine-6-Phosphate Aminohydrolase (Ketol Isomerizing) (EC 3.5.99.6), encoded by peo:AS203_02655 or peo:AS203_02660.
- UDP-N-acetylglucosamine + Phosphoenolpyruvate -> UDP-N-acetylglucosamine enolpyruvate + Phosphate in the cytosol. Phosphoenolpyruvate:Udp-N-Acetyl-D-Glucosamine 1-Carboxyvinyl-Transferase (EC 2.5.1.7), encoded by gob:Gobs_3103 or peo:AS203_10570.
- UDP-N-acetylglucosamine <-> UDP-N-acetyl-D-mannosamine in the cytosol. UDP-N-acetyl-D-glucosamine 2-epimerase (EC 5.1.3.14), encoded by peo:AS203_08065.

Genes: abra:BN85314460, ark:D6B99_12610, gdj:Gdia_1396, peo:AS203_03695, mrub:DEO27_011505, peo:AS203_07780, peo:AS203_06350, pth:PTH_2281, dao:Desac_2864, dax:FDQ92_14875, pchi:PC41400_01305, peo:AS203_02655, peo:AS203_02660, peo:AS203_01270, tfo:BFO_0116, peo:AS203_02490, lpk:LACPI_1000, pgi:PG_1100, gob:Gobs_3103, peo:AS203_10570, peo:AS203_08065, peo:AS203_02630, peo:AS203_02635